Carnitine shuttle (endoplasmic reticular) in Homo sapiens
Subsystem of blankName (saracardoso/Metabolic_Models), a genome-scale metabolic model of Homo sapiens. It holds 131 reactions and 7 genes.

reaction | equation | compartment | EC | gene rule | PMID
MAR02780 | CoA + O-acetylcarnitine <-> acetyl-CoA + L-carnitine | endoplasmic reticulum | 2.3.1.7 | CRAT | 14598172, 2351134, 6361812, 8132483
MAR02778 | L-carnitine [cytosol] + O-acetylcarnitine [endoplasmic reticulum] <-> L-carnitine [endoplasmic reticulum] + O-acetylcarnitine [cytosol] | several | - | SLC22A5 | 14598172, 18406340, 6361812, 8132483, 1735445, 1988962, 2351134, 2355017, 7892212
MAR02783 | L-carnitine [cytosol] + malonyl-carnitin [endoplasmic reticulum] <-> L-carnitine [endoplasmic reticulum] + malonyl-carnitin [cytosol] | several | - | SLC25A20 or SLC25A29 | 14598172, 18406340, 6361812, 8132483, 1735445, 1988962, 2351134, 2355017, 7892212
MAR02785 | CoA + malonyl-carnitin <-> L-carnitine + malonyl-CoA | endoplasmic reticulum | 2.3.1.7 | CRAT | 1735445, 1988962, 2355017, 6361812, 7892212
MAR02787 | dodecanoylcarnitine [endoplasmic reticulum] + L-carnitine [cytosol] <-> dodecanoylcarnitine [cytosol] + L-carnitine [endoplasmic reticulum] | several | - | SLC22A5 | -
MAR02788 | CoA + dodecanoylcarnitine <-> lauroyl-CoA + L-carnitine | endoplasmic reticulum | 2.3.1.7 | CRAT | -
MAR02789 | L-carnitine [cytosol] + tridecanoylcarnitine [endoplasmic reticulum] <-> L-carnitine [endoplasmic reticulum] + tridecanoylcarnitine [cytosol] | several | - | SLC22A5 | -
MAR02790 | CoA + tridecanoylcarnitine <-> L-carnitine + tridecanoyl-CoA | endoplasmic reticulum | 2.3.1.7 | CRAT | -
MAR02791 | L-carnitine [cytosol] + tetradecanoylcarnitine [endoplasmic reticulum] <-> L-carnitine [endoplasmic reticulum] + tetradecanoylcarnitine [cytosol] | several | - | SLC22A5 | -
MAR02792 | CoA + tetradecanoylcarnitine <-> L-carnitine + myristoyl-CoA | endoplasmic reticulum | 2.3.1.7 | CRAT | -
MAR02793 | L-carnitine [cytosol] + tetradecenoylcarnitine(5) [endoplasmic reticulum] <-> L-carnitine [endoplasmic reticulum] + tetradecenoylcarnitine(5) [cytosol] | several | - | SLC22A5 | -
MAR02794 | (9E)-tetradecenoyl-CoA + L-carnitine <-> CoA + tetradecenoylcarnitine(5) | endoplasmic reticulum | 2.3.1.7 | CRAT | -
MAR02795 | L-carnitine [cytosol] + tetradecenoylcarnitine(7) [endoplasmic reticulum] <-> L-carnitine [endoplasmic reticulum] + tetradecenoylcarnitine(7) [cytosol] | several | - | SLC22A5 | -
MAR02796 | (7Z)-tetradecenoyl-CoA + L-carnitine <-> CoA + tetradecenoylcarnitine(7) | endoplasmic reticulum | 2.3.1.7 | CRAT | -
MAR02797 | L-carnitine [cytosol] + tetradecenoylcarnitine(9) [endoplasmic reticulum] <-> L-carnitine [endoplasmic reticulum] + tetradecenoylcarnitine(9) [cytosol] | several | - | SLC22A5 | -
MAR02798 | 5-tetradecenoyl-CoA + L-carnitine <-> CoA + tetradecenoylcarnitine(9) | endoplasmic reticulum | 2.3.1.7 | CRAT | -
MAR02799 | L-carnitine [cytosol] + pentadecanoylcarnitine [endoplasmic reticulum] <-> L-carnitine [endoplasmic reticulum] + pentadecanoylcarnitine [cytosol] | several | - | SLC22A5 | -
MAR02800 | CoA + pentadecanoylcarnitine <-> L-carnitine + pentadecanoyl-CoA | endoplasmic reticulum | 2.3.1.7 | CRAT | -
MAR02801 | L-carnitine [cytosol] + L-palmitoylcarnitine [endoplasmic reticulum] <-> L-carnitine [endoplasmic reticulum] + L-palmitoylcarnitine [cytosol] | several | - | SLC22A5 | 14598172, 18406340, 6361812, 8132483, 1735445, 1988962, 2351134, 2355017, 7892212, 9399886
MAR02803 | CoA + L-palmitoylcarnitine <-> L-carnitine + palmitoyl-CoA | endoplasmic reticulum | 2.3.1.7 | CRAT | 1735445, 1988962, 2355017, 6361812, 7892212, 7711730
MAR02805 | hexadecenoylcarnitine(9) [endoplasmic reticulum] + L-carnitine [cytosol] <-> hexadecenoylcarnitine(9) [cytosol] + L-carnitine [endoplasmic reticulum] | several | - | SLC22A5 | -
MAR02806 | 7-hexadecenoyl-CoA + L-carnitine <-> CoA + hexadecenoylcarnitine(9) | endoplasmic reticulum | 2.3.1.7 | CRAT | -
MAR02807 | L-carnitine [cytosol] + palmitoleoyl-carnitine [endoplasmic reticulum] <-> L-carnitine [endoplasmic reticulum] + palmitoleoyl-carnitine [cytosol] | several | - | SLC22A5 | 14598172, 18406340, 6361812, 8132483, 1735445, 1988962, 2351134, 2355017, 7892212
MAR02809 | CoA + palmitoleoyl-carnitine <-> L-carnitine + palmitoleoyl-CoA | endoplasmic reticulum | 2.3.1.7 | CRAT | 1735445, 1988962, 2355017, 6361812, 7892212
MAR02811 | heptadecanoylcarnitine [endoplasmic reticulum] + L-carnitine [cytosol] <-> heptadecanoylcarnitine [cytosol] + L-carnitine [endoplasmic reticulum] | several | - | SLC22A5 | -
MAR02812 | CoA + heptadecanoylcarnitine <-> heptadecanoyl-CoA + L-carnitine | endoplasmic reticulum | 2.3.1.7 | CRAT | -
MAR02813 | heptadecenoylcarnitine(7) [endoplasmic reticulum] + L-carnitine [cytosol] <-> heptadecenoylcarnitine(7) [cytosol] + L-carnitine [endoplasmic reticulum] | several | - | SLC22A5 | -
MAR02814 | (10Z)-heptadecenoyl-CoA + L-carnitine <-> CoA + heptadecenoylcarnitine(7) | endoplasmic reticulum | 2.3.1.7 | CRAT | -
MAR02815 | heptadecenoylcarnitine(8) [endoplasmic reticulum] + L-carnitine [cytosol] <-> heptadecenoylcarnitine(8) [cytosol] + L-carnitine [endoplasmic reticulum] | several | - | SLC22A5 | -
MAR02816 | 9-heptadecenoyl-CoA + L-carnitine <-> CoA + heptadecenoylcarnitine(8) | endoplasmic reticulum | 2.3.1.7 | CRAT | -
MAR02817 | L-carnitine [cytosol] + stearoylcarnitine [endoplasmic reticulum] <-> L-carnitine [endoplasmic reticulum] + stearoylcarnitine [cytosol] | several | - | SLC22A5 | -
MAR02819 | CoA + stearoylcarnitine <-> L-carnitine + stearoyl-CoA | endoplasmic reticulum | 2.3.1.7 | CRAT | -
MAR02821 | L-carnitine [cytosol] + octadecenoylcarnitine(5) [endoplasmic reticulum] <-> L-carnitine [endoplasmic reticulum] + octadecenoylcarnitine(5) [cytosol] | several | - | SLC22A5 | -
MAR02822 | (13Z)-octadecenoyl-CoA + L-carnitine <-> CoA + octadecenoylcarnitine(5) | endoplasmic reticulum | 2.3.1.7 | CRAT | -
MAR02823 | L-carnitine [cytosol] + octadecenoylcarnitine(7) [endoplasmic reticulum] <-> L-carnitine [endoplasmic reticulum] + octadecenoylcarnitine(7) [cytosol] | several | - | SLC22A5 | -
MAR02824 | CoA + octadecenoylcarnitine(7) <-> cis-vaccenoyl-CoA + L-carnitine | endoplasmic reticulum | 2.3.1.7 | CRAT | -
MAR02825 | L-carnitine [endoplasmic reticulum] + L-oleoylcarnitine [cytosol] -> L-carnitine [cytosol] + L-oleoylcarnitine [endoplasmic reticulum] | several | - | SLC22A5 | 14598172, 18406340, 6361812, 8132483, 1735445, 1988962, 2351134, 2355017, 7892212
MAR02831 | L-carnitine [cytosol] + octadecenoylcarnitine(11) [endoplasmic reticulum] <-> L-carnitine [endoplasmic reticulum] + octadecenoylcarnitine(11) [cytosol] | several | - | SLC22A5 | -
MAR02827 | CoA + L-oleoylcarnitine <-> L-carnitine + oleoyl-CoA | endoplasmic reticulum | 2.3.1.7 | CRAT | 1735445, 1988962, 2355017, 6361812, 7892212
MAR02829 | (9E)-octadecenoylcarnitine [cytosol] + L-carnitine [endoplasmic reticulum] -> (9E)-octadecenoylcarnitine [endoplasmic reticulum] + L-carnitine [cytosol] | several | - | SLC22A5 | -
MAR02830 | (9E)-octadecenoylcarnitine + CoA -> (9E)-octadecenoyl-CoA + L-carnitine | endoplasmic reticulum | 2.3.1.7 | CRAT | -
MAR02832 | (7Z)-octadecenoyl-CoA + L-carnitine <-> CoA + octadecenoylcarnitine(11) | endoplasmic reticulum | 2.3.1.7 | CRAT | -
MAR02833 | (6Z,9Z)-octadecadienoylcarnitine [cytosol] + L-carnitine [endoplasmic reticulum] -> (6Z,9Z)-octadecadienoylcarnitine [endoplasmic reticulum] + L-carnitine [cytosol] | several | - | SLC22A5 | -
MAR02834 | (6Z,9Z)-octadecadienoylcarnitine + CoA -> (6Z,9Z)-octadecadienoyl-CoA + L-carnitine | endoplasmic reticulum | 2.3.1.7 | CRAT | -
MAR02835 | L-carnitine [cytosol] + nonadecanoylcarnitine [endoplasmic reticulum] <-> L-carnitine [endoplasmic reticulum] + nonadecanoylcarnitine [cytosol] | several | - | SLC22A5 | -
MAR02836 | CoA + nonadecanoylcarnitine <-> L-carnitine + nonadecanoyl-CoA | endoplasmic reticulum | 2.3.1.7 | CRAT | -
MAR02837 | eicosanoylcarnitine [endoplasmic reticulum] + L-carnitine [cytosol] <-> eicosanoylcarnitine [cytosol] + L-carnitine [endoplasmic reticulum] | several | - | SLC22A5 | -
MAR02838 | CoA + eicosanoylcarnitine <-> eicosanoyl-CoA + L-carnitine | endoplasmic reticulum | 2.3.1.7 | CRAT | -
MAR02839 | eicosenoylcarnitine(9) [endoplasmic reticulum] + L-carnitine [cytosol] <-> eicosenoylcarnitine(9) [cytosol] + L-carnitine [endoplasmic reticulum] | several | - | SLC22A5 | -
MAR02840 | (11Z)-eicosenoyl-CoA + L-carnitine <-> CoA + eicosenoylcarnitine(9) | endoplasmic reticulum | 2.3.1.7 | CRAT | -
MAR02841 | eicosenoylcarnitine(11) [endoplasmic reticulum] + L-carnitine [cytosol] <-> eicosenoylcarnitine(11) [cytosol] + L-carnitine [endoplasmic reticulum] | several | - | SLC22A5 | -
MAR02842 | 9-eicosenoyl-CoA + L-carnitine <-> CoA + eicosenoylcarnitine(11) | endoplasmic reticulum | 2.3.1.7 | CRAT | -
MAR02843 | eicosenoylcarnitine(7) [endoplasmic reticulum] + L-carnitine [cytosol] <-> eicosenoylcarnitine(7) [cytosol] + L-carnitine [endoplasmic reticulum] | several | - | SLC22A5 | -
MAR02844 | (13Z)-eicosenoyl-CoA + L-carnitine <-> CoA + eicosenoylcarnitine(7) | endoplasmic reticulum | 2.3.1.7 | CRAT | -
MAR02845 | (8Z,11Z)-eicosadienoylcarnitine [cytosol] + L-carnitine [endoplasmic reticulum] <-> (8Z,11Z)-eicosadienoylcarnitine [endoplasmic reticulum] + L-carnitine [cytosol] | several | - | SLC22A5 | -
MAR02846 | (8Z,11Z)-eicosadienoyl-CoA + L-carnitine <-> (8Z,11Z)-eicosadienoylcarnitine + CoA | endoplasmic reticulum | 2.3.1.7 | CRAT | -
MAR02847 | (5Z,8Z,11Z)-eicosatrienoylcarnitine [cytosol] + L-carnitine [endoplasmic reticulum] <-> (5Z,8Z,11Z)-eicosatrienoylcarnitine [endoplasmic reticulum] + L-carnitine [cytosol] | several | - | SLC22A5 | -
MAR02848 | (5Z,8Z,11Z)-eicosatrienoyl-CoA + L-carnitine <-> (5Z,8Z,11Z)-eicosatrienoylcarnitine + CoA | endoplasmic reticulum | 2.3.1.7 | CRAT | -
MAR02849 | heneicosanoylcarnitine [endoplasmic reticulum] + L-carnitine [cytosol] <-> heneicosanoylcarnitine [cytosol] + L-carnitine [endoplasmic reticulum] | several | - | SLC22A5 | -
MAR02850 | CoA + heneicosanoylcarnitine <-> heneicosanoyl-CoA + L-carnitine | endoplasmic reticulum | 2.3.1.7 | CRAT | -
MAR02851 | docosanoylcarnitine [endoplasmic reticulum] + L-carnitine [cytosol] <-> docosanoylcarnitine [cytosol] + L-carnitine [endoplasmic reticulum] | several | - | SLC22A5 | -
MAR02852 | CoA + docosanoylcarnitine <-> docosanoyl-CoA + L-carnitine | endoplasmic reticulum | 2.3.1.7 | CRAT | -
MAR02853 | docosenoylcarnitine [endoplasmic reticulum] + L-carnitine [cytosol] <-> docosenoylcarnitine [cytosol] + L-carnitine [endoplasmic reticulum] | several | - | SLC22A5 | -
MAR02854 | (13Z)-docosenoyl-CoA + L-carnitine <-> CoA + docosenoylcarnitine | endoplasmic reticulum | 2.3.1.7 | CRAT | -
MAR02855 | docosenoylcarnitine(11) [endoplasmic reticulum] + L-carnitine [cytosol] <-> docosenoylcarnitine(11) [cytosol] + L-carnitine [endoplasmic reticulum] | several | - | SLC22A5 | -
MAR02856 | (11Z)-docosenoyl-CoA + L-carnitine <-> CoA + docosenoylcarnitine(11) | endoplasmic reticulum | 2.3.1.7 | CRAT | -
MAR02857 | L-carnitine [cytosol] + octadecatrienoylcarnitine [endoplasmic reticulum] <-> L-carnitine [endoplasmic reticulum] + octadecatrienoylcarnitine [cytosol] | several | - | SLC22A5 | -
MAR02859 | CoA + octadecatrienoylcarnitine <-> L-carnitine + linolenoyl-CoA | endoplasmic reticulum | 2.3.1.7 | CRAT | -
MAR02861 | (6Z,9Z,12Z,15Z)-octadecatetraenoylcarnitine [cytosol] + L-carnitine [endoplasmic reticulum] <-> (6Z,9Z,12Z,15Z)-octadecatetraenoylcarnitine [endoplasmic reticulum] + L-carnitine [cytosol] | several | - | SLC22A5 | -
MAR02862 | (6Z,9Z,12Z,15Z)-octadecatetraenoyl-CoA + L-carnitine <-> (6Z,9Z,12Z,15Z)-octadecatetraenoylcarnitine + CoA | endoplasmic reticulum | 2.3.1.7 | CRAT | -
MAR02863 | (8Z,11Z,14Z,17Z)-eicosatetraenoylcarnitine [cytosol] + L-carnitine [endoplasmic reticulum] <-> (8Z,11Z,14Z,17Z)-eicosatetraenoylcarnitine [endoplasmic reticulum] + L-carnitine [cytosol] | several | - | SLC22A5 | -
MAR02864 | (8Z,11Z,14Z,17Z)-eicosatetraenoyl-CoA + L-carnitine <-> (8Z,11Z,14Z,17Z)-eicosatetraenoylcarnitine + CoA | endoplasmic reticulum | 2.3.1.7 | CRAT | -
MAR02865 | (5Z,8Z,11Z,14Z,17Z)-eicosapentaenoylcarnitine [cytosol] + L-carnitine [endoplasmic reticulum] <-> (5Z,8Z,11Z,14Z,17Z)-eicosapentaenoylcarnitine [endoplasmic reticulum] + L-carnitine [cytosol] | several | - | SLC22A5 | -
MAR02866 | (5Z,8Z,11Z,14Z,17Z)-eicosapentaenoyl-CoA + L-carnitine <-> (5Z,8Z,11Z,14Z,17Z)-eicosapentaenoylcarnitine + CoA | endoplasmic reticulum | 2.3.1.7 | CRAT | -
MAR02867 | (7Z,10Z,13Z,16Z,19Z)-docosapentaenoylcarnitine [cytosol] + L-carnitine [endoplasmic reticulum] <-> (7Z,10Z,13Z,16Z,19Z)-docosapentaenoylcarnitine [endoplasmic reticulum] + L-carnitine [cytosol] | several | - | SLC22A5 | -
MAR02868 | (7Z,10Z,13Z,16Z,19Z)-docosapentaenoyl-CoA + L-carnitine <-> (7Z,10Z,13Z,16Z,19Z)-docosapentaenoylcarnitine + CoA | endoplasmic reticulum | 2.3.1.7 | CRAT | -
MAR02869 | docosahexaenoylcarnitine [endoplasmic reticulum] + L-carnitine [cytosol] <-> docosahexaenoylcarnitine [cytosol] + L-carnitine [endoplasmic reticulum] | several | - | SLC22A5 | -
MAR02870 | (4Z,7Z,10Z,13Z,16Z,19Z)-docosahexaenoyl-CoA + L-carnitine <-> CoA + docosahexaenoylcarnitine | endoplasmic reticulum | 2.3.1.7 | CRAT | -
MAR02871 | (11Z,14Z,17Z)-eicosatrienoylcarnitine [cytosol] + L-carnitine [endoplasmic reticulum] <-> (11Z,14Z,17Z)-eicosatrienoylcarnitine [endoplasmic reticulum] + L-carnitine [cytosol] | several | - | SLC22A5 | -
MAR02872 | (11Z,14Z,17Z)-eicosatrienoyl-CoA + L-carnitine <-> (11Z,14Z,17Z)-eicosatrienoylcarnitine + CoA | endoplasmic reticulum | 2.3.1.7 | CRAT | -
MAR02873 | 13,16,19-docosatrienoylcarnitine [cytosol] + L-carnitine [endoplasmic reticulum] <-> 13,16,19-docosatrienoylcarnitine [endoplasmic reticulum] + L-carnitine [cytosol] | several | - | SLC22A5 | -
MAR02874 | 13,16,19-docosatrienoyl-CoA + L-carnitine <-> 13,16,19-docosatrienoylcarnitine + CoA | endoplasmic reticulum | 2.3.1.7 | CRAT | -
MAR02875 | 10,13,16,19-docosatetraenoylcarnitine [cytosol] + L-carnitine [endoplasmic reticulum] <-> 10,13,16,19-docosatetraenoylcarnitine [endoplasmic reticulum] + L-carnitine [cytosol] | several | - | SLC22A5 | -
MAR02876 | 10,13,16,19-docosatetraenoyl-CoA + L-carnitine <-> 10,13,16,19-docosatetraenoylcarnitine + CoA | endoplasmic reticulum | 2.3.1.7 | CRAT | -
MAR02878 | 12,15,18,21-tetracosatetraenoylcarnitine [cytosol] + L-carnitine [endoplasmic reticulum] <-> 12,15,18,21-tetracosatetraenoylcarnitine [endoplasmic reticulum] + L-carnitine [cytosol] | several | - | SLC22A5 | -
MAR02879 | 12,15,18,21-tetracosatetraenoyl-CoA + L-carnitine <-> 12,15,18,21-tetracosatetraenoylcarnitine + CoA | endoplasmic reticulum | 2.3.1.7 | CRAT | -
MAR02880 | L-carnitine [cytosol] + linoleic-carnitine [endoplasmic reticulum] <-> L-carnitine [endoplasmic reticulum] + linoleic-carnitine [cytosol] | several | - | SLC22A5 | -
MAR02882 | CoA + linoleic-carnitine <-> L-carnitine + linoleoyl-CoA | endoplasmic reticulum | 2.3.1.7 | CRAT | -
MAR02884 | gamma-linolenoylcarnitine [endoplasmic reticulum] + L-carnitine [cytosol] <-> gamma-linolenoylcarnitine [cytosol] + L-carnitine [endoplasmic reticulum] | several | - | SLC22A5 | -
MAR02886 | CoA + gamma-linolenoylcarnitine <-> gamma-linolenoyl-CoA + L-carnitine | endoplasmic reticulum | 2.3.1.7 | CRAT | -
MAR02888 | eicosatrienoylcarnitine [endoplasmic reticulum] + L-carnitine [cytosol] <-> eicosatrienoylcarnitine [cytosol] + L-carnitine [endoplasmic reticulum] | several | - | SLC22A5 | -
MAR02890 | CoA + eicosatrienoylcarnitine <-> dihomo-gamma-linolenoyl-CoA + L-carnitine | endoplasmic reticulum | 2.3.1.7 | CRAT | -
MAR02892 | arachidonyl-carnitine [endoplasmic reticulum] + L-carnitine [cytosol] <-> arachidonyl-carnitine [cytosol] + L-carnitine [endoplasmic reticulum] | several | - | SLC22A5 | -
MAR02894 | arachidonyl-carnitine + CoA <-> arachidonyl-CoA + L-carnitine | endoplasmic reticulum | 2.3.1.7 | CRAT | -
MAR02896 | L-carnitine [cytosol] + ocosatetraenoylcarnitine [endoplasmic reticulum] <-> L-carnitine [endoplasmic reticulum] + ocosatetraenoylcarnitine [cytosol] | several | - | SLC22A5 | -
MAR02897 | (7Z,10Z,13Z,16Z)-docosatetraenoyl-CoA + L-carnitine <-> CoA + ocosatetraenoylcarnitine | endoplasmic reticulum | 2.3.1.7 | CRAT | -
MAR02898 | (4Z,7Z,10Z,13Z,16Z)-docosapentaenoylcarnitine [cytosol] + L-carnitine [endoplasmic reticulum] <-> (4Z,7Z,10Z,13Z,16Z)-docosapentaenoylcarnitine [endoplasmic reticulum] + L-carnitine [cytosol] | several | - | SLC22A5 | -
MAR02899 | (4Z,7Z,10Z,13Z,16Z)-docosapentaenoyl-CoA + L-carnitine <-> (4Z,7Z,10Z,13Z,16Z)-docosapentaenoylcarnitine + CoA | endoplasmic reticulum | 2.3.1.7 | CRAT | -
MAR02900 | eicosadienoylcarnitine [endoplasmic reticulum] + L-carnitine [cytosol] <-> eicosadienoylcarnitine [cytosol] + L-carnitine [endoplasmic reticulum] | several | - | SLC22A5 | -
MAR02901 | (11Z,14Z)-eicosadienoyl-CoA + L-carnitine <-> CoA + eicosadienoylcarnitine | endoplasmic reticulum | 2.3.1.7 | CRAT | -
MAR02902 | (13Z,16Z)-docosadienoylcarnitine [cytosol] + L-carnitine [endoplasmic reticulum] <-> (13Z,16Z)-docosadienoylcarnitine [endoplasmic reticulum] + L-carnitine [cytosol] | several | - | SLC22A5 | -
MAR02903 | (13Z,16Z)-docosadienoyl-CoA + L-carnitine <-> (13Z,16Z)-docosadienoylcarnitine + CoA + H+ | endoplasmic reticulum | 2.3.1.7 | CRAT | -
MAR02904 | 10,13,16-docosatrienoylcarnitine [cytosol] + L-carnitine [endoplasmic reticulum] <-> 10,13,16-docosatrienoylcarnitine [endoplasmic reticulum] + L-carnitine [cytosol] | several | - | SLC22A5 | -
MAR02905 | 10,13,16-docosatrienoyl-CoA + L-carnitine <-> 10,13,16-docosatrienoylcarnitine + CoA | endoplasmic reticulum | 2.3.1.7 | CRAT | -
MAR02906 | CoA + tricosanoylcarnitine <-> L-carnitine + tricosanoyl-CoA | cytosol | 2.3.1.21 | CPT1A or CPT1C or CPT1B | -
MAR02907 | L-carnitine [cytosol] + tricosanoylcarnitine [endoplasmic reticulum] <-> L-carnitine [endoplasmic reticulum] + tricosanoylcarnitine [cytosol] | several | - | SLC22A5 | -
MAR02908 | CoA + tricosanoylcarnitine <-> L-carnitine + tricosanoyl-CoA | endoplasmic reticulum | 2.3.1.7 | CRAT | -
MAR02910 | L-carnitine [cytosol] + tetracosanoylcarnitine [endoplasmic reticulum] <-> L-carnitine [endoplasmic reticulum] + tetracosanoylcarnitine [cytosol] | several | - | SLC22A5 | -
MAR02911 | CoA + tetracosanoylcarnitine <-> L-carnitine + tetracosanoyl-CoA | endoplasmic reticulum | 2.3.1.7 | CRAT | -
MAR02913 | (15Z)-tetracosenoylcarnitine [cytosol] + L-carnitine [endoplasmic reticulum] <-> (15Z)-tetracosenoylcarnitine [endoplasmic reticulum] + L-carnitine [cytosol] | several | - | SLC22A5 | -
MAR02914 | (15Z)-tetracosenoyl-CoA + L-carnitine <-> (15Z)-tetracosenoylcarnitine + CoA | endoplasmic reticulum | 2.3.1.7 | CRAT | -
MAR02909 | CoA + tetracosanoylcarnitine <-> L-carnitine + tetracosanoyl-CoA | cytosol | 2.3.1.21 | CPT1A or CPT1C or CPT1B | -
MAR02912 | (15Z)-tetracosenoyl-CoA + L-carnitine <-> (15Z)-tetracosenoylcarnitine + CoA | cytosol | 2.3.1.21 | CPT1A or CPT1C or CPT1B | -
MAR02915 | CoA + hexacosanoylcarnitine <-> hexacosanoyl-CoA + L-carnitine | cytosol | 2.3.1.21 | CPT1A or CPT1C or CPT1B | -
MAR02916 | hexacosanoylcarnitine [endoplasmic reticulum] + L-carnitine [cytosol] <-> hexacosanoylcarnitine [cytosol] + L-carnitine [endoplasmic reticulum] | several | - | SLC22A5 | -
MAR02917 | CoA + hexacosanoylcarnitine <-> hexacosanoyl-CoA + L-carnitine | endoplasmic reticulum | 2.3.1.7 | CRAT | -
MAR02919 | hexacosenoylcarnitine [endoplasmic reticulum] + L-carnitine [cytosol] <-> hexacosenoylcarnitine [cytosol] + L-carnitine [endoplasmic reticulum] | several | - | SLC22A5 | -
MAR02918 | CoA + hexacosenoylcarnitine <-> hexacosenoyl-CoA + L-carnitine | cytosol | 2.3.1.21 | CPT1A or CPT1C or CPT1B | -
MAR02921 | (9Z,12Z,15Z,18Z,21Z)-tetracosapentaenoyl-CoA + L-carnitine <-> (9Z,12Z,15Z,18Z,21Z)-tetracosapentaenoylcarnitine + CoA | cytosol | 2.3.1.21 | CPT1A or CPT1C or CPT1B | -
MAR02922 | (9Z,12Z,15Z,18Z,21Z)-tetracosapentaenoylcarnitine [cytosol] + L-carnitine [endoplasmic reticulum] <-> (9Z,12Z,15Z,18Z,21Z)-tetracosapentaenoylcarnitine [endoplasmic reticulum] + L-carnitine [cytosol] | several | - | SLC22A5 | -
MAR02923 | (9Z,12Z,15Z,18Z,21Z)-tetracosapentaenoyl-CoA + L-carnitine <-> (9Z,12Z,15Z,18Z,21Z)-tetracosapentaenoylcarnitine + CoA | endoplasmic reticulum | 2.3.1.7 | CRAT | -
MAR02924 | (9Z,12Z,15Z,18Z)-tetracosatetraenoyl-CoA + L-carnitine <-> (9Z,12Z,15Z,18Z)-tetracosatetraenoylcarnitine + CoA | cytosol | 2.3.1.21 | CPT1A or CPT1C or CPT1B | -
MAR02925 | (9Z,12Z,15Z,18Z)-tetracosatetraenoylcarnitine [cytosol] + L-carnitine [endoplasmic reticulum] <-> (9Z,12Z,15Z,18Z)-tetracosatetraenoylcarnitine [endoplasmic reticulum] + L-carnitine [cytosol] | several | - | SLC22A5 | -
MAR02926 | (9Z,12Z,15Z,18Z)-tetracosatetraenoyl-CoA + L-carnitine <-> (9Z,12Z,15Z,18Z)-tetracosatetraenoylcarnitine + CoA | endoplasmic reticulum | 2.3.1.7 | CRAT | -
MAR02927 | (6Z,9Z,12Z,15Z,18Z)-tetracosapentaenoyl-CoA + L-carnitine <-> (6Z,9Z,12Z,15Z,18Z)-tetracosapentaenoylcarnitine + CoA | cytosol | 2.3.1.21 | CPT1A or CPT1C or CPT1B | -
MAR02928 | (6Z,9Z,12Z,15Z,18Z)-tetracosapentaenoylcarnitine [cytosol] + L-carnitine [endoplasmic reticulum] <-> (6Z,9Z,12Z,15Z,18Z)-tetracosapentaenoylcarnitine [endoplasmic reticulum] + L-carnitine [cytosol] | several | - | SLC22A5 | -
MAR02929 | (6Z,9Z,12Z,15Z,18Z)-tetracosapentaenoyl-CoA + L-carnitine <-> (6Z,9Z,12Z,15Z,18Z)-tetracosapentaenoylcarnitine + CoA | endoplasmic reticulum | 2.3.1.7 | CRAT | -
MAR02930 | (6Z,9Z,12Z,15Z,18Z,21Z)-tetracosahexaenoyl-CoA + L-carnitine <-> (6Z,9Z,12Z,15Z,18Z,21Z)-tetracosahexaenoylcarnitine + CoA | cytosol | 2.3.1.21 | CPT1A or CPT1C or CPT1B | -
MAR02931 | (6Z,9Z,12Z,15Z,18Z,21Z)-tetracosahexaenoylcarnitine [cytosol] + L-carnitine [endoplasmic reticulum] <-> (6Z,9Z,12Z,15Z,18Z,21Z)-tetracosahexaenoylcarnitine [endoplasmic reticulum] + L-carnitine [cytosol] | several | - | SLC22A5 | -
MAR02932 | (6Z,9Z,12Z,15Z,18Z,21Z)-tetracosahexaenoyl-CoA + L-carnitine <-> (6Z,9Z,12Z,15Z,18Z,21Z)-tetracosahexaenoylcarnitine + CoA | endoplasmic reticulum | 2.3.1.7 | CRAT | -
MAR02920 | CoA + hexacosenoylcarnitine <-> hexacosenoyl-CoA + L-carnitine | endoplasmic reticulum | 2.3.1.7 | CRAT | -